One subsystem of BPE_RA11 (Devlin-Moyer/macaw), a genome-scale metabolic model of an organism or community that the file does not name: 3 reactions and 6 genes.

reaction | equation | compartment | EC | gene rule | PMID
L-isoleucine:2-oxoglutarate aminotransferase;isoleucine transaminase;branched-chain-amino-acid aminotransferase | 2-oxoglutarate + L-isoleucine ⇌ (S)-3-methyl-2-oxopentanoate + L-glutamate | system | 2.6.1.42 | BP0103 or BP0769 or BP3398 or BP3571 | -
3-methyl-2-oxopentanoate dehydrogenase;2-keto-3-methyl-valerate dehydrogenase | (S)-3-methyl-2-oxopentanoate + CoA + NAD+ ⇌ 2-methylbutanoyl-CoA + CO2 + NADH | system | - | BP1729 | -
3-hydroxy-2-methylbutyryl-CoA dehydrogenase;2-methylacetoacetyl-coenzyme A reductase | (2S,3S)-3-hydroxy-2-methylbutanoyl-CoA + NAD+ ⇌ 2-methylacetoacetyl-CoA + NADH + H+ | system | 1.1.1.178 | BP2770 | -

Subsystem: L-isoleucine degradation I